glycolateanerobicNO3 (SBRG/MetPath): Glycerophospholipid Metabolism (part 1 of 2)
Organism: Escherichia coli str. K-12 substr. MG1655
246 reactions and 24 genes.

- Dodecanoyl-ACP (n-C12:0ACP) + H+ + Phosphate → Acyl carrier protein + Dodecanoly-phosphate (n-C12:0) in the cytosol. Acyl-(acyl carrier protein):phosphate acyltransferase (C12:0), encoded by acpP [b1094] and plsX [b1090].
- Dodecanoly-phosphate (n-C12:0) + Glycerol 3-phosphate → 1-dodecanoyl-sn-glycerol 3-phosphate + H+ + Phosphate in the cytosol. Acyl-phosphate:glycerol-3-phosphate acyltransferase (C12:0), encoded by plsY [b3059].
- 1-dodecanoyl-sn-glycerol 3-phosphate + Dodecanoyl-ACP (n-C12:0ACP) → Acyl carrier protein + 1,2-didodecanoyl-sn-glycerol 3-phosphate in the cytosol. 1-tetradecanoyl-sn-glycerol 3-phosphate O-acyltransferase (n-C12:0) (EC 2.3.1.51), encoded by plsC [b3018].
- CTP + H+ + 1,2-didodecanoyl-sn-glycerol 3-phosphate → CDP-1,2-didodecanoylglycerol + Diphosphate in the cytosol. CDP-diacylglycerol synthetase (n-C12:0) (EC 2.7.7.41), encoded by cdsA [b0175].
- CDP-1,2-didodecanoylglycerol + H2O → CMP + 2 H+ + 1,2-didodecanoyl-sn-glycerol 3-phosphate in the cytosol. CDP-Diacylglycerol pyrophostatase (n-C12:0) (EC 3.6.1.26), encoded by cdh [b3918].
- H2O + 1,2-didodecanoyl-sn-glycerol 3-phosphate → 1,2-Diacyl-sn-glycerol (didodecanoyl, n-C12:0) + Phosphate in the cytosol. Phosphatidate phosphatase (n-C12:0), encoded by pgpB [b1278].
- 1,2-Diacyl-sn-glycerol (didodecanoyl, n-C12:0) + ATP → ADP + H+ + 1,2-didodecanoyl-sn-glycerol 3-phosphate in the cytosol. Diacylglycerol kinase (n-C12:0), encoded by dgkA [b4042].
- CDP-1,2-didodecanoylglycerol + Glycerol 3-phosphate → CMP + H+ + Phosphatidylglycerophosphate (didodecanoyl, n-C12:0) in the cytosol. Phosphatidylglycerol synthase (n-C12:0) (EC 2.7.8.5), encoded by pgsA [b1912].
- H2O + Phosphatidylglycerophosphate (didodecanoyl, n-C12:0) → Phosphatidylglycerol (didodecanoyl, n-C12:0) + Phosphate in the cytosol. Phosphatidylglycerol phosphate phosphatase (n-C14:0) (EC 3.1.3.27), encoded by pgpB [b1278] or pgpA [b0418].
- 2-Acyl-sn-glycero-3-phosphoethanolamine (n-C12:0) + Phosphatidylglycerol (didodecanoyl, n-C12:0) → Acyl phosphatidylglycerol (n-C12:0) + Sn-Glycero-3-phosphoethanolamine in the cytosol. Lysophospholipase L2 (acyltransferase, 2-acyl-glycerophosphoethanolamine, n-C12:0), encoded by pldB [b3825].
- Sn-Glycero-3-phosphoethanolamine + H2O → Ethanolamine + Glycerol 3-phosphate + H+ in the cytosol. Glycerophosphodiester phosphodiesterase (Glycerophosphoethanolamine) (EC 3.1.4.2, 3.1.4.46), encoded by ugpQ [b3449].
- Glycerol 3-phosphate + Tetradecanoyl-phosphate (n-C14:0) → 1-tetradecanoyl-sn-glycerol 3-phosphate + H+ + Phosphate in the cytosol. Acyl-phosphate:glycerol-3-phosphate acyltransferase (C14:0), encoded by plsY [b3059].
- 1-tetradecanoyl-sn-glycerol 3-phosphate + Myristoyl-ACP (n-C14:0ACP) → Acyl carrier protein + 1,2-ditetradecanoyl-sn-glycerol 3-phosphate in the cytosol. 1-tetradecanoyl-sn-glycerol 3-phosphate O-acyltransferase (n-C14:0) (EC 2.3.1.51), encoded by plsC [b3018].
- CTP + H+ + 1,2-ditetradecanoyl-sn-glycerol 3-phosphate → CDP-1,2-ditetradecanoylglycerol + Diphosphate in the cytosol. CDP-diacylglycerol synthetase (n-C14:0) (EC 2.7.7.41), encoded by cdsA [b0175].
- CDP-1,2-ditetradecanoylglycerol + H2O → CMP + 2 H+ + 1,2-ditetradecanoyl-sn-glycerol 3-phosphate in the cytosol. CDP-Diacylglycerol pyrophostatase (n-C14:0) (EC 3.6.1.26), encoded by cdh [b3918].
- H2O + 1,2-ditetradecanoyl-sn-glycerol 3-phosphate → 1,2-Diacyl-sn-glycerol (ditetradecanoyl, n-C14:0) + Phosphate in the cytosol. Phosphatidate phosphatase (n-C14:0), encoded by pgpB [b1278].
- 1,2-Diacyl-sn-glycerol (ditetradecanoyl, n-C14:0) + ATP → ADP + H+ + 1,2-ditetradecanoyl-sn-glycerol 3-phosphate in the cytosol. Diacylglycerol kinase (n-C14:0), encoded by dgkA [b4042].
- CDP-1,2-ditetradecanoylglycerol + Glycerol 3-phosphate → CMP + H+ + Phosphatidylglycerophosphate (ditetradecanoyl, n-C14:0) in the cytosol. Phosphatidylglycerol synthase (n-C14:0), encoded by pgsA [b1912].
- H2O + Phosphatidylglycerophosphate (ditetradecanoyl, n-C14:0) → Phosphatidylglycerol (ditetradecanoyl, n-C14:0) + Phosphate in the cytosol. Phosphatidylglycerol phosphate phosphatase (n-C14:0), encoded by pgpB [b1278] or pgpA [b0418].
- 2-Acyl-sn-glycero-3-phosphoethanolamine (n-C14:0) + Phosphatidylglycerol (ditetradecanoyl, n-C14:0) → Acyl phosphatidylglycerol (n-C14:0) + Sn-Glycero-3-phosphoethanolamine in the cytosol. Lysophospholipase L2 (acyltransferase, 2-acyl-glycerophosphoethanolamine, n-C14:0), encoded by pldB [b3825].
- 2-Acyl-sn-glycero-3-phosphoglycerol (n-C14:0) + Phosphatidylglycerol (ditetradecanoyl, n-C14:0) → Acyl phosphatidylglycerol (n-C14:0) + Glycerophosphoglycerol in the cytosol. Lysophospholipase L2 (acyltransferase, 2-acyl-glycerophosphoglycerol, n-C14:0), encoded by pldB [b3825].
- Glycerophosphoglycerol + H2O → Glycerol + Glycerol 3-phosphate + H+ in the cytosol. Glycerophosphodiester phosphodiesterase (Glycerophosphoglycerol) (EC 3.1.4.46), encoded by ugpQ [b3449].
- Glycerol 3-phosphate + Tetradecanoyl-phosphate (n-C14:1) → 1-tetradec-7-enoyl-sn-glycerol 3-phosphate + H+ + Phosphate in the cytosol. Acyl-phosphate:glycerol-3-phosphate acyltransferase (C14:1), encoded by plsY [b3059].
- 1-tetradec-7-enoyl-sn-glycerol 3-phosphate + Cis-tetradec-7-enoyl-[acyl-carrier protein] (n-C14:1) → Acyl carrier protein + 1,2-ditetradec-7-enoyl-sn-glycerol 3-phosphate in the cytosol. 1-tetradec-7-enoyl-sn-glycerol 3-phosphate O-acyltransferase (n-C14:1) (EC 2.3.1.51), encoded by plsC [b3018].
- CTP + H+ + 1,2-ditetradec-7-enoyl-sn-glycerol 3-phosphate → CDP-1,2-ditetradec-7-enoylglycerol + Diphosphate in the cytosol. CDP-diacylglycerol synthetase (n-C14:1) (EC 2.7.7.41), encoded by cdsA [b0175].
- CDP-1,2-ditetradec-7-enoylglycerol + H2O → CMP + 2 H+ + 1,2-ditetradec-7-enoyl-sn-glycerol 3-phosphate in the cytosol. CDP-Diacylglycerol pyrophostatase (n-C14:1) (EC 3.6.1.26), encoded by cdh [b3918].
- H2O + 1,2-ditetradec-7-enoyl-sn-glycerol 3-phosphate → 1,2-Diacyl-sn-glycerol (ditetradec-7-enoyl, n-C14:1) + Phosphate in the cytosol. Phosphatidate phosphatase (n-C14:1), encoded by pgpB [b1278].
- 1,2-Diacyl-sn-glycerol (ditetradec-7-enoyl, n-C14:1) + ATP → ADP + H+ + 1,2-ditetradec-7-enoyl-sn-glycerol 3-phosphate in the cytosol. Diacylglycerol kinase (n-C14:1), encoded by dgkA [b4042].
- CDP-1,2-ditetradec-7-enoylglycerol + Glycerol 3-phosphate → CMP + H+ + Phosphatidylglycerophosphate (ditetradec-7-enoyl, n-C14:1) in the cytosol. Phosphatidylglycerol synthase (n-C14:1), encoded by pgsA [b1912].
- H2O + Phosphatidylglycerophosphate (ditetradec-7-enoyl, n-C14:1) → Phosphatidylglycerol (ditetradec-7-enoyl, n-C14:1) + Phosphate in the cytosol. Phosphatidylglycerol phosphate phosphatase (n-C14:1), encoded by pgpB [b1278] or pgpA [b0418].
- 2-Acyl-sn-glycero-3-phosphoethanolamine (n-C14:1) + Phosphatidylglycerol (ditetradec-7-enoyl, n-C14:1) → Acyl phosphatidylglycerol (n-C14:1) + Sn-Glycero-3-phosphoethanolamine in the cytosol. Lysophospholipase L2 (acyltransferase, 2-acyl-glycerophosphoethanolamine, n-C14:1), encoded by pldB [b3825].
- 2-Acyl-sn-glycero-3-phosphoglycerol (n-C14:1) + Phosphatidylglycerol (ditetradec-7-enoyl, n-C14:1) → Acyl phosphatidylglycerol (n-C14:1) + Glycerophosphoglycerol in the cytosol. Lysophospholipase L2 (acyltransferase, 2-acyl-glycerophosphoglycerol, n-C14:1), encoded by pldB [b3825].
- CDP-1,2-ditetradec-7-enoylglycerol + L-Serine → CMP + H+ + Phosphatidylserine (ditetradec-7-enoyl, n-C14:1) in the cytosol. Phosphatidylserine syntase (n-C14:1), encoded by pssA [b2585].
- H+ + Phosphatidylserine (ditetradec-7-enoyl, n-C14:1) → CO2 + Phosphatidylethanolamine (ditetradec-7-enoyl, n-C14:1) in the cytosol. Phosphatidylserine decarboxylase (n-C14:1), encoded by psd [b4160].
- Glycerol 3-phosphate + Hexadecanoyl-phosphate (n-C16:0) → 1-hexadecanoyl-sn-glycerol 3-phosphate + H+ + Phosphate in the cytosol. Acyl-phosphate:glycerol-3-phosphate acyltransferase (C16:0), encoded by plsY [b3059].
- 1-hexadecanoyl-sn-glycerol 3-phosphate + Palmitoyl-ACP (n-C16:0ACP) → Acyl carrier protein + 1,2-dihexadecanoyl-sn-glycerol 3-phosphate in the cytosol. 1-hexadecanoyl-sn-glycerol 3-phosphate O-acyltransferase (n-C16:0) (EC 2.3.1.51), encoded by plsC [b3018].
- CTP + H+ + 1,2-dihexadecanoyl-sn-glycerol 3-phosphate → CDP-1,2-dihexadecanoylglycerol + Diphosphate in the cytosol. CDP-diacylglycerol synthetase (n-C16:0) (EC 2.7.7.41), encoded by cdsA [b0175].
- CDP-1,2-dihexadecanoylglycerol + H2O → CMP + 2 H+ + 1,2-dihexadecanoyl-sn-glycerol 3-phosphate in the cytosol. CDP-Diacylglycerol pyrophostatase (n-C16:0) (EC 3.6.1.26), encoded by cdh [b3918].
- H2O + 1,2-dihexadecanoyl-sn-glycerol 3-phosphate → 1,2-Diacyl-sn-glycerol (dihexadecanoyl, n-C16:0) + Phosphate in the cytosol. Phosphatidate phosphatase (n-C16:0) (EC 3.1.3.4), encoded by pgpB [b1278].
- 1,2-Diacyl-sn-glycerol (dihexadecanoyl, n-C16:0) + ATP → ADP + H+ + 1,2-dihexadecanoyl-sn-glycerol 3-phosphate in the cytosol. Diacylglycerol kinase (n-C16:0) (EC 2.7.1.107), encoded by dgkA [b4042].
- CDP-1,2-dihexadecanoylglycerol + Glycerol 3-phosphate → CMP + H+ + Phosphatidylglycerophosphate (dihexadecanoyl, n-C16:0) in the cytosol. Phosphatidylglycerol synthase (n-C16:0) (EC 2.7.8.5), encoded by pgsA [b1912].
- H2O + Phosphatidylglycerophosphate (dihexadecanoyl, n-C16:0) → Phosphatidylglycerol (dihexadecanoyl, n-C16:0) + Phosphate in the cytosol. Phosphatidylglycerol phosphate phosphatase (n-C16:0) (EC 3.1.3.27), encoded by pgpA [b0418] or pgpB [b1278].
- 2-Acyl-sn-glycero-3-phosphoethanolamine (n-C16:0) + Phosphatidylglycerol (dihexadecanoyl, n-C16:0) → Acyl phosphatidylglycerol (n-C16:0) + Sn-Glycero-3-phosphoethanolamine in the cytosol. Lysophospholipase L2 (acyltransferase, 2-acyl-glycerophosphoethanolamine, n-C16:0), encoded by pldB [b3825].
- 2-Acyl-sn-glycero-3-phosphoglycerol (n-C16:0) + Phosphatidylglycerol (dihexadecanoyl, n-C16:0) → Acyl phosphatidylglycerol (n-C16:0) + Glycerophosphoglycerol in the cytosol. Lysophospholipase L2 (acyltransferase, 2-acyl-glycerophosphoglycerol, n-C16:0), encoded by pldB [b3825].
- CDP-1,2-dihexadecanoylglycerol + L-Serine → CMP + H+ + Phosphatidylserine (dihexadecanoyl, n-C16:0) in the cytosol. Phosphatidylserine syntase (n-C16:0) (EC 2.7.8.8), encoded by pssA [b2585].
- H+ + Phosphatidylserine (dihexadecanoyl, n-C16:0) → CO2 + Phosphatidylethanolamine (dihexadecanoyl, n-C16:0) in the cytosol. Phosphatidylserine decarboxylase (n-C16:0) (EC 4.1.1.65), encoded by psd [b4160].
- Glycerol 3-phosphate + Hexadecanoyl-phosphate (n-C16:1) → 1-hexadec-9-enoyl-sn-glycerol 3-phosphate + H+ + Phosphate in the cytosol. Acyl-phosphate:glycerol-3-phosphate acyltransferase (C16:1), encoded by plsY [b3059].
- 1-hexadec-9-enoyl-sn-glycerol 3-phosphate + Cis-hexadec-9-enoyl-[acyl-carrier protein] (n-C16:1) → Acyl carrier protein + 1,2-dihexadec-9-enoyl-sn-glycerol 3-phosphate in the cytosol. 1-hexadec-7-enoyl-sn-glycerol 3-phosphate O-acyltransferase (n-C16:1) (EC 2.3.1.51), encoded by plsC [b3018].
- CTP + H+ + 1,2-dihexadec-9-enoyl-sn-glycerol 3-phosphate → CDP-1,2-dihexadec-9-enoylglycerol + Diphosphate in the cytosol. CDP-diacylglycerol synthetase (n-C16:1) (EC 2.7.7.41), encoded by cdsA [b0175].
- CDP-1,2-dihexadec-9-enoylglycerol + H2O → CMP + 2 H+ + 1,2-dihexadec-9-enoyl-sn-glycerol 3-phosphate in the cytosol. CDP-Diacylglycerol pyrophostatase (n-C16:1) (EC 3.6.1.26), encoded by cdh [b3918].
- H2O + 1,2-dihexadec-9-enoyl-sn-glycerol 3-phosphate → 1,2-Diacyl-sn-glycerol (dihexadec-9-enoyl, n-C16:1) + Phosphate in the cytosol. Phosphatidate phosphatase (n-C16:1), encoded by pgpB [b1278].
- 1,2-Diacyl-sn-glycerol (dihexadec-9-enoyl, n-C16:1) + ATP → ADP + H+ + 1,2-dihexadec-9-enoyl-sn-glycerol 3-phosphate in the cytosol. Diacylglycerol kinase (n-C16:1), encoded by dgkA [b4042].
- CDP-1,2-dihexadec-9-enoylglycerol + Glycerol 3-phosphate → CMP + H+ + Phosphatidylglycerophosphate (dihexadec-9-enoyl, n-C16:1) in the cytosol. Phosphatidylglycerol synthase (n-C16:1) (EC 2.7.8.5), encoded by pgsA [b1912].
- H2O + Phosphatidylglycerophosphate (dihexadec-9-enoyl, n-C16:1) → Phosphatidylglycerol (dihexadec-9-enoyl, n-C16:1) + Phosphate in the cytosol. Phosphatidylglycerol phosphate phosphatase (n-C16:1) (EC 3.1.3.27), encoded by pgpB [b1278] or pgpA [b0418].
- 2 S-Adenosyl-L-methionine + Phosphatidylglycerol (dihexadec-9-enoyl, n-C16:1) → 2 S-Adenosyl-L-homocysteine + Cyclopropane phosphatidylglycerol (dihexadec-9,10-cyclo-anoyl, n-C16:0 cyclo) + 2 H+ in the cytosol. Cyclopropane fatty acid synthase (Phosphatidylglycerol, n-C16:0) (EC 2.1.1.79), encoded by cfa [b1661].
- 2-Acyl-sn-glycero-3-phosphoethanolamine (n-C16:1) + Phosphatidylglycerol (dihexadec-9-enoyl, n-C16:1) → Acyl phosphatidylglycerol (n-C16:1) + Sn-Glycero-3-phosphoethanolamine in the cytosol. Lysophospholipase L2 (acyltransferase, 2-acyl-glycerophosphoethanolamine, n-C16:1), encoded by pldB [b3825].
- 2-Acyl-sn-glycero-3-phosphoglycerol (n-C16:1) + Phosphatidylglycerol (dihexadec-9-enoyl, n-C16:1) → Acyl phosphatidylglycerol (n-C16:1) + Glycerophosphoglycerol in the cytosol. Lysophospholipase L2 (acyltransferase, 2-acyl-glycerophosphoglycerol, n-C16:1), encoded by pldB [b3825].
- CDP-1,2-dihexadec-9-enoylglycerol + L-Serine → CMP + H+ + Phosphatidylserine (dihexadec-9-enoyl, n-C16:1) in the cytosol. Phosphatidylserine syntase (n-C16:1) (EC 2.7.8.8), encoded by pssA [b2585].
- H+ + Phosphatidylserine (dihexadec-9-enoyl, n-C16:1) → CO2 + Phosphatidylethanolamine (dihexadec-9enoyl, n-C16:1) in the cytosol. Phosphatidylserine decarboxylase (n-C16:1) (EC 4.1.1.65), encoded by psd [b4160].
- 2 S-Adenosyl-L-methionine + Phosphatidylethanolamine (dihexadec-9enoyl, n-C16:1) → 2 S-Adenosyl-L-homocysteine + Cyclopropane phosphatidylethanolamine (dihexadec-9,10-cyclo-anoyl, n-C16:0 cyclo) + 2 H+ in the cytosol. Cyclopropane fatty acid synthase (Phosphatidylethanolamine, n-C16:0) (EC 2.1.1.79), encoded by cfa [b1661].
- Glycerol 3-phosphate + Octadecanoyl-phosphate (n-C18:0) → 1-octadecanoyl-sn-glycerol 3-phosphate + H+ + Phosphate in the cytosol. Acyl-phosphate:glycerol-3-phosphate acyltransferase (C18:0), encoded by plsY [b3059].
- 1-octadecanoyl-sn-glycerol 3-phosphate + Octadecanoyl-ACP (n-C18:0ACP) → Acyl carrier protein + 1,2-dioctadecanoyl-sn-glycerol 3-phosphate in the cytosol. 1-octadecanoyl-sn-glycerol 3-phosphate O-acyltransferase (n-C18:0) (EC 2.3.1.51), encoded by plsC [b3018].
- CTP + H+ + 1,2-dioctadecanoyl-sn-glycerol 3-phosphate → CDP-1,2-dioctadecanoylglycerol + Diphosphate in the cytosol. CDP-diacylglycerol synthetase (n-C18:0) (EC 2.7.7.41), encoded by cdsA [b0175].
- CDP-1,2-dioctadecanoylglycerol + H2O → CMP + 2 H+ + 1,2-dioctadecanoyl-sn-glycerol 3-phosphate in the cytosol. CDP-Diacylglycerol pyrophostatase (n-C18:0) (EC 3.6.1.26), encoded by cdh [b3918].
- H2O + 1,2-dioctadecanoyl-sn-glycerol 3-phosphate → 1,2-Diacyl-sn-glycerol (dioctadecanoyl, n-C18:0) + Phosphate in the cytosol. Phosphatidate phosphatase (n-C18:0), encoded by pgpB [b1278].
- 1,2-Diacyl-sn-glycerol (dioctadecanoyl, n-C18:0) + ATP → ADP + H+ + 1,2-dioctadecanoyl-sn-glycerol 3-phosphate in the cytosol. Diacylglycerol kinase (n-C18:0), encoded by dgkA [b4042].
- CDP-1,2-dioctadecanoylglycerol + Glycerol 3-phosphate → CMP + H+ + Phosphatidylglycerophosphate (dioctadecanoyl, n-C18:0) in the cytosol. Phosphatidylglycerol synthase (n-C18:0) (EC 2.7.8.5), encoded by pgsA [b1912].
- H2O + Phosphatidylglycerophosphate (dioctadecanoyl, n-C18:0) → Phosphatidylglycerol (dioctadecanoyl, n-C18:0) + Phosphate in the cytosol. Phosphatidylglycerol phosphate phosphatase (n-C18:0) (EC 3.1.3.27), encoded by pgpA [b0418] or pgpB [b1278].
- 2-Acyl-sn-glycero-3-phosphoethanolamine (n-C18:0) + Phosphatidylglycerol (dioctadecanoyl, n-C18:0) → Acyl phosphatidylglycerol (n-C18:0) + Sn-Glycero-3-phosphoethanolamine in the cytosol. Lysophospholipase L2 (acyltransferase, 2-acyl-glycerophosphoethanolamine, n-C18:0), encoded by pldB [b3825].
- 2-Acyl-sn-glycero-3-phosphoglycerol (n-C18:0) + Phosphatidylglycerol (dioctadecanoyl, n-C18:0) → Acyl phosphatidylglycerol (n-C18:0) + Glycerophosphoglycerol in the cytosol. Lysophospholipase L2 (acyltransferase, 2-acyl-glycerophosphoglycerol, n-C18:0), encoded by pldB [b3825].
- CDP-1,2-dioctadecanoylglycerol + L-Serine → CMP + H+ + Phosphatidylserine (dioctadecanoyl, n-C18:0) in the cytosol. Phosphatidylserine syntase (n-C18:0) (EC 2.7.8.8), encoded by pssA [b2585].
- H+ + Phosphatidylserine (dioctadecanoyl, n-C18:0) → CO2 + Phosphatidylethanolamine (dioctadecanoyl, n-C18:0) in the cytosol. Phosphatidylserine decarboxylase (n-C18:0) (EC 4.1.1.65), encoded by psd [b4160].
- Glycerol 3-phosphate + Octadecanoyl-phosphate (n-C18:1) → 1-octadec-11-enoyl-sn-glycerol 3-phosphate + H+ + Phosphate in the cytosol. Acyl-phosphate:glycerol-3-phosphate acyltransferase (C18:1), encoded by plsY [b3059].
- 1-octadec-11-enoyl-sn-glycerol 3-phosphate + Cis-octadec-11-enoyl-[acyl-carrier protein] (n-C18:1) → Acyl carrier protein + 1,2-dioctadec-11-enoyl-sn-glycerol 3-phosphate in the cytosol. 1-octadec-7-enoyl-sn-glycerol 3-phosphate O-acyltransferase (n-C18:1) (EC 2.3.1.51), encoded by plsC [b3018].
- CTP + H+ + 1,2-dioctadec-11-enoyl-sn-glycerol 3-phosphate → CDP-1,2-dioctadec-11-enoylglycerol + Diphosphate in the cytosol. CDP-diacylglycerol synthetase (n-C18:1) (EC 2.7.7.41), encoded by cdsA [b0175].
- CDP-1,2-dioctadec-11-enoylglycerol + H2O → CMP + 2 H+ + 1,2-dioctadec-11-enoyl-sn-glycerol 3-phosphate in the cytosol. CDP-Diacylglycerol pyrophostatase (n-C18:1) (EC 3.6.1.26), encoded by cdh [b3918].
- H2O + 1,2-dioctadec-11-enoyl-sn-glycerol 3-phosphate → 1,2-Diacyl-sn-glycerol (dioctadec-11-enoyl, n-C18:1) + Phosphate in the cytosol. Phosphatidate phosphatase (n-C18:1), encoded by pgpB [b1278].
- 1,2-Diacyl-sn-glycerol (dioctadec-11-enoyl, n-C18:1) + ATP → ADP + H+ + 1,2-dioctadec-11-enoyl-sn-glycerol 3-phosphate in the cytosol. Diacylglycerol kinase (n-C18:1), encoded by dgkA [b4042].
- CDP-1,2-dioctadec-11-enoylglycerol + Glycerol 3-phosphate → CMP + H+ + Phosphatidylglycerophosphate (dioctadec-11-enoyl, n-C18:1) in the cytosol. Phosphatidylglycerol synthase (n-C18:1) (EC 2.7.8.5), encoded by pgsA [b1912].
- H2O + Phosphatidylglycerophosphate (dioctadec-11-enoyl, n-C18:1) → Phosphatidylglycerol (dioctadec-11-enoyl, n-C18:1) + Phosphate in the cytosol. Phosphatidylglycerol phosphate phosphatase (n-C18:1) (EC 3.1.3.27), encoded by pgpB [b1278] or pgpA [b0418].
- 2 S-Adenosyl-L-methionine + Phosphatidylglycerol (dioctadec-11-enoyl, n-C18:1) → 2 S-Adenosyl-L-homocysteine + Cyclopropane phosphatidylglycerol (dioctadec-11,12-cyclo-anoyl, n-C18:0 cyclo) + 2 H+ in the cytosol. Cyclopropane fatty acid synthase (Phosphatidylglycerol, n-C18:0) (EC 2.1.1.79), encoded by cfa [b1661].
- 2-Acyl-sn-glycero-3-phosphoethanolamine (n-C18:1) + Phosphatidylglycerol (dioctadec-11-enoyl, n-C18:1) → Acyl phosphatidylglycerol (n-C18:1) + Sn-Glycero-3-phosphoethanolamine in the cytosol. Lysophospholipase L2 (acyltransferase, 2-acyl-glycerophosphoethanolamine, n-C18:1), encoded by pldB [b3825].
- 2-Acyl-sn-glycero-3-phosphoglycerol (n-C18:1) + Phosphatidylglycerol (dioctadec-11-enoyl, n-C18:1) → Acyl phosphatidylglycerol (n-C18:1) + Glycerophosphoglycerol in the cytosol. Lysophospholipase L2 (acyltransferase, 2-acyl-glycerophosphoglycerol, n-C18:1), encoded by pldB [b3825].
- CDP-1,2-dioctadec-11-enoylglycerol + L-Serine → CMP + H+ + Phosphatidylserine (dioctadec-11-enoyl, n-C18:1) in the cytosol. Phosphatidylserine syntase (n-C18:1) (EC 2.7.8.8), encoded by pssA [b2585].
- H+ + Phosphatidylserine (dioctadec-11-enoyl, n-C18:1) → CO2 + Phosphatidylethanolamine (dioctadec-11-enoyl, n-C18:1) in the cytosol. Phosphatidylserine decarboxylase (n-C18:1) (EC 4.1.1.65), encoded by psd [b4160].
- 2 S-Adenosyl-L-methionine + Phosphatidylethanolamine (dioctadec-11-enoyl, n-C18:1) → 2 S-Adenosyl-L-homocysteine + Cyclopropane phosphatidylethanolamine (dioctadec-11,12-cyclo-anoyl, n-C18:0 cyclo) + 2 H+ in the cytosol. Cyclopropane fatty acid synthase (Phosphatidylethanolamine, n-C18:0) (EC 2.1.1.79), encoded by cfa [b1661].
- Dodecanoyl-ACP (n-C12:0ACP) + Glycerol 3-phosphate → 1-dodecanoyl-sn-glycerol 3-phosphate + Acyl carrier protein in the cytosol. Glycerol-3-phosphate acyltransferase (C12:0) (EC 2.3.1.15), encoded by acpP [b1094] and plsB [b4041].
- Glycerol 3-phosphate + Myristoyl-ACP (n-C14:0ACP) → 1-tetradecanoyl-sn-glycerol 3-phosphate + Acyl carrier protein in the cytosol. Glycerol-3-phosphate acyltransferase (C14:0) (EC 2.3.1.15), encoded by acpP [b1094] and plsB [b4041].
- Glycerol 3-phosphate + Cis-tetradec-7-enoyl-[acyl-carrier protein] (n-C14:1) → 1-tetradec-7-enoyl-sn-glycerol 3-phosphate + Acyl carrier protein in the cytosol. Glycerol-3-phosphate acyltransferase (C14:1) (EC 2.3.1.15), encoded by acpP [b1094] and plsB [b4041].
- Glycerol 3-phosphate + Palmitoyl-ACP (n-C16:0ACP) → 1-hexadecanoyl-sn-glycerol 3-phosphate + Acyl carrier protein in the cytosol. Glycerol-3-phosphate acyltransferase (C16:0) (EC 2.3.1.15), encoded by acpP [b1094] and plsB [b4041].
- Glycerol 3-phosphate + Cis-hexadec-9-enoyl-[acyl-carrier protein] (n-C16:1) → 1-hexadec-9-enoyl-sn-glycerol 3-phosphate + Acyl carrier protein in the cytosol. Glycerol-3-phosphate acyltransferase (C16:1) (EC 2.3.1.15), encoded by acpP [b1094] and plsB [b4041].
- Glycerol 3-phosphate + Octadecanoyl-ACP (n-C18:0ACP) → 1-octadecanoyl-sn-glycerol 3-phosphate + Acyl carrier protein in the cytosol. Glycerol-3-phosphate acyltransferase (C18:0) (EC 2.3.1.15), encoded by acpP [b1094] and plsB [b4041].
- Glycerol 3-phosphate + Cis-octadec-11-enoyl-[acyl-carrier protein] (n-C18:1) → 1-octadec-11-enoyl-sn-glycerol 3-phosphate + Acyl carrier protein in the cytosol. Glycerol-3-phosphate acyltransferase (C18:1) (EC 2.3.1.15), encoded by acpP [b1094] and plsB [b4041].
- CDP-1,2-ditetradecanoylglycerol + L-Serine → CMP + H+ + Phosphatidylserine (ditetradecanoyl, n-C14:0) in the cytosol. Phosphatidylserine syntase (n-C14:0), encoded by pssA [b2585].
- H+ + Phosphatidylserine (ditetradecanoyl, n-C14:0) → CO2 + Phosphatidylethanolamine (ditetradecanoyl, n-C14:0) in the cytosol. Phosphatidylserine decarboxylase (n-C14:0), encoded by psd [b4160].
- 2-Acyl-sn-glycero-3-phosphoglycerol (n-C12:0) + Phosphatidylglycerol (didodecanoyl, n-C12:0) → Acyl phosphatidylglycerol (n-C12:0) + Glycerophosphoglycerol in the cytosol. Lysophospholipase L2 (acyltransferase, 2-acyl-glycerophosphoglycerol, n-C12:0), encoded by pldB [b3825].
- CDP-1,2-didodecanoylglycerol + L-Serine → CMP + H+ + Phosphatidylserine (didodecanoyl, n-C12:0) in the cytosol. Phosphatidylserine syntase (n-C12:0) (EC 2.7.8.8), encoded by pssA [b2585].
- H+ + Phosphatidylserine (didodecanoyl, n-C12:0) → CO2 + Phosphatidylethanolamine (didodecanoyl, n-C12:0) in the cytosol. Phosphatidylserine decarboxylase (n-C12:0) (EC 4.1.1.65), encoded by psd [b4160].
- Dodecanoly-phosphate (n-C12:0) + H2O → Dodecanoate (n-C12:0) + 2 H+ + Phosphate in the cytosol. Acylphosphatase (C12:0), encoded by yccX [b0968].
- 2-Acyl-sn-glycero-3-phosphoethanolamine (n-C12:0) + ATP + Dodecanoate (n-C12:0) → AMP + Phosphatidylethanolamine (didodecanoyl, n-C12:0) + Diphosphate in the cytosol. 2-acyl-glycerophospho-ethanolamine acyltransferase (n-C12:0), encoded by aas [b2836].
- 2-Acyl-sn-glycero-3-phosphoglycerol (n-C12:0) + ATP + Dodecanoate (n-C12:0) → AMP + Phosphatidylglycerol (didodecanoyl, n-C12:0) + Diphosphate in the cytosol. 2-acyl-glycerophospho-glycerol acyltransferase (n-C12:0), encoded by aas [b2836].
- H+ + Myristoyl-ACP (n-C14:0ACP) + Phosphate → Acyl carrier protein + Tetradecanoyl-phosphate (n-C14:0) in the cytosol. Acyl-(acyl carrier protein):phosphate acyltransferase (C14:0), encoded by acpP [b1094] and plsX [b1090].
- H2O + Tetradecanoyl-phosphate (n-C14:0) → 2 H+ + Phosphate + Tetradecanoate (n-C14:0) in the cytosol. Acylphosphatase (C14:0), encoded by yccX [b0968].
- 2-Acyl-sn-glycero-3-phosphoethanolamine (n-C14:0) + ATP + Tetradecanoate (n-C14:0) → AMP + Phosphatidylethanolamine (ditetradecanoyl, n-C14:0) + Diphosphate in the cytosol. 2-acyl-glycerophospho-ethanolamine acyltransferase (n-C14:0), encoded by aas [b2836].
- 2-Acyl-sn-glycero-3-phosphoglycerol (n-C14:0) + ATP + Tetradecanoate (n-C14:0) → AMP + Phosphatidylglycerol (ditetradecanoyl, n-C14:0) + Diphosphate in the cytosol. 2-acyl-glycerophospho-glycerol acyltransferase (n-C14:0), encoded by aas [b2836].
- H+ + Phosphate + Cis-tetradec-7-enoyl-[acyl-carrier protein] (n-C14:1) → Acyl carrier protein + Tetradecanoyl-phosphate (n-C14:1) in the cytosol. Acyl-(acyl carrier protein):phosphate acyltransferase (C14:1), encoded by acpP [b1094] and plsX [b1090].
- H2O + Tetradecanoyl-phosphate (n-C14:1) → 2 H+ + Phosphate + Tetradecenoate (n-C14:1) in the cytosol. Acylphosphatase (C14:1), encoded by yccX [b0968].
- 2-Acyl-sn-glycero-3-phosphoethanolamine (n-C14:1) + ATP + Tetradecenoate (n-C14:1) → AMP + Phosphatidylethanolamine (ditetradec-7-enoyl, n-C14:1) + Diphosphate in the cytosol. 2-acyl-glycerophospho-ethanolamine acyltransferase (n-C14:1), encoded by aas [b2836].
- 2-Acyl-sn-glycero-3-phosphoglycerol (n-C14:1) + ATP + Tetradecenoate (n-C14:1) → AMP + Phosphatidylglycerol (ditetradec-7-enoyl, n-C14:1) + Diphosphate in the cytosol. 2-acyl-glycerophospho-glycerol acyltransferase (n-C14:1), encoded by aas [b2836].
- H+ + Palmitoyl-ACP (n-C16:0ACP) + Phosphate → Acyl carrier protein + Hexadecanoyl-phosphate (n-C16:0) in the cytosol. Acyl-(acyl carrier protein):phosphate acyltransferase (C16:0), encoded by acpP [b1094] and plsX [b1090].
- H2O + Hexadecanoyl-phosphate (n-C16:0) → 2 H+ + Hexadecanoate (n-C16:0) + Phosphate in the cytosol. Acylphosphatase (C16:0), encoded by yccX [b0968].
- 2-Acyl-sn-glycero-3-phosphoethanolamine (n-C16:0) + ATP + Hexadecanoate (n-C16:0) → AMP + Phosphatidylethanolamine (dihexadecanoyl, n-C16:0) + Diphosphate in the cytosol. 2-acyl-glycerophospho-ethanolamine acyltransferase (n-C16:0) (EC 2.3.1.40), encoded by aas [b2836].
- 2-Acyl-sn-glycero-3-phosphoglycerol (n-C16:0) + ATP + Hexadecanoate (n-C16:0) → AMP + Phosphatidylglycerol (dihexadecanoyl, n-C16:0) + Diphosphate in the cytosol. 2-acyl-glycerophospho-glycerol acyltransferase (n-C16:0), encoded by aas [b2836].
- H+ + Cis-hexadec-9-enoyl-[acyl-carrier protein] (n-C16:1) + Phosphate → Acyl carrier protein + Hexadecanoyl-phosphate (n-C16:1) in the cytosol. Acyl-(acyl carrier protein):phosphate acyltransferase (C16:1), encoded by acpP [b1094] and plsX [b1090].
- H2O + Hexadecanoyl-phosphate (n-C16:1) → 2 H+ + Hexadecenoate (n-C16:1) + Phosphate in the cytosol. Acylphosphatase (C16:1), encoded by yccX [b0968].
- 2-Acyl-sn-glycero-3-phosphoethanolamine (n-C16:1) + ATP + Hexadecenoate (n-C16:1) → AMP + Phosphatidylethanolamine (dihexadec-9enoyl, n-C16:1) + Diphosphate in the cytosol. 2-acyl-glycerophospho-ethanolamine acyltransferase (n-C16:1), encoded by aas [b2836].
- 2-Acyl-sn-glycero-3-phosphoglycerol (n-C16:1) + ATP + Hexadecenoate (n-C16:1) → AMP + Phosphatidylglycerol (dihexadec-9-enoyl, n-C16:1) + Diphosphate in the cytosol. 2-acyl-glycerophospho-glycerol acyltransferase (n-C16:1), encoded by aas [b2836].
- H+ + Octadecanoyl-ACP (n-C18:0ACP) + Phosphate → Acyl carrier protein + Octadecanoyl-phosphate (n-C18:0) in the cytosol. Acyl-(acyl carrier protein):phosphate acyltransferase (C18:0), encoded by acpP [b1094] and plsX [b1090].
- H2O + Octadecanoyl-phosphate (n-C18:0) → 2 H+ + Octadecanoate (n-C18:0) + Phosphate in the cytosol. Acylphosphatase (C18:0), encoded by yccX [b0968].
- 2-Acyl-sn-glycero-3-phosphoethanolamine (n-C18:0) + ATP + Octadecanoate (n-C18:0) → AMP + Phosphatidylethanolamine (dioctadecanoyl, n-C18:0) + Diphosphate in the cytosol. 2-acyl-glycerophospho-ethanolamine acyltransferase (n-C18:0) (EC 2.3.1.40), encoded by aas [b2836].
- 2-Acyl-sn-glycero-3-phosphoglycerol (n-C18:0) + ATP + Octadecanoate (n-C18:0) → AMP + Phosphatidylglycerol (dioctadecanoyl, n-C18:0) + Diphosphate in the cytosol. 2-acyl-glycerophospho-glycerol acyltransferase (n-C18:0), encoded by aas [b2836].
- H+ + Cis-octadec-11-enoyl-[acyl-carrier protein] (n-C18:1) + Phosphate → Acyl carrier protein + Octadecanoyl-phosphate (n-C18:1) in the cytosol. Acyl-(acyl carrier protein):phosphate acyltransferase (C18:1), encoded by acpP [b1094] and plsX [b1090].
- H2O + Octadecanoyl-phosphate (n-C18:1) → 2 H+ + Octadecenoate (n-C18:1) + Phosphate in the cytosol. Acylphosphatase (C18:1), encoded by yccX [b0968].